1343071.3 (emmamglass/ProbioticsAndWomensHealth), a genome-scale metabolic model of Acinetobacter nosocomialis M2: subsystems with one or two reactions
The model file names no subsystems; reactions are grouped by the subsystem or pathway that their identifiers have in BiGG, VMH, KEGG or MetaCyc, so a group may be only a fragment of its pathway.
Gene identifiers with a prefix, such as abc:ACICU_00133, appear to be sequence matches in KEGG and can belong to other species.

unsaturated, even numbered fatty acid beta-oxidation
1. Atech2, EC 4.2.1.119, 4.2.1.17, 4.2.1.55
   3-Hydroxybutanoyl-CoA <-> H2O + Crotonyl-CoA  (cytosol)
   Genes: abc:ACICU_00133 or ano:RR32_13435 or dex:HWD60_13890 or abc:ACICU_01394 or pspg:AK823_06965 or abn:AB57_1524 or lfa:LFA_0934

Naphthalene degradation
1. Alcohol:Nad+ Oxidoreductase, EC 1.1.1.1
   (2-Naphthyl)methanol + NAD <-> 2-Naphthaldehyde + NADH + H+  (cytosol)
   Genes: ncv:NCAV_1789 or scl:sce0475 or ano:RR32_09050 or acd:AOLE_06670 or ano:RR32_07655 or rpc:RPC_2107 or hya:HY04AAS1_1631 or ano:RR32_03890 or bul:BW21_1944 or reh:H16_B1699
2. 1-Hydroxymethylnaphthalene:Nad+ Oxidoreductase, EC 1.1.1.1
   1-Naphthalenemethanol + NAD <-> 1-Naphthaldehyde + NADH + H+  (cytosol)
   Genes: ncv:NCAV_1789 or scl:sce0475 or ano:RR32_09050 or acd:AOLE_06670 or ano:RR32_07655 or rpc:RPC_2107 or hya:HY04AAS1_1631 or ano:RR32_03890 or bul:BW21_1944 or reh:H16_B1699

Aminoacyl-tRNA biosynthesis
1. Glu-Trna(Gln):L-Glutamine Amido-Ligase(Adp-Forming), EC 6.3.5.7
   L-Glutamine + Glu-tRNA(Gln) + H2O + ATP <-> Gln-tRNA(Gln) + ADP + Phosphate + L-Glutamate + H+  (cytosol)
   Genes: aby:ABAYE0697 or acb:A1S_2782 or acw:A0J50_03360
2. Asp-tRNA(Asn):L-glutamine amido-ligase (ADP-forming), EC 6.3.5.6
   Asn-tRNA(Asn) + ADP + Phosphate + L-Glutamate + 2 H+ <-> Asp-tRNA(Asn) + H2O + ATP + L-Glutamine  (cytosol)
   Genes: aby:ABAYE0697 or acb:A1S_2782 or acw:A0J50_03360

Ethylbenzene degradation
1. R05506, EC 2.3.1.-, 2.3.1.16
   Benzoyl acetyl-CoA + CoA <-> Benzoyl-CoA + Acetyl-CoA  (cytosol)
   Genes: acw:A0J50_07950 or abb:ABBFA_01545 or alc:OTEC02_11700 or ano:RR32_16550

Galactose metabolism
1. 4-epimerase, EC 5.1.3.2
   UDP-glucose <-> UDP-galactose  (cytosol)
   Genes: thb:N186_08950 or dka:DKAM_1095 or ano:RR32_07870 or mtu:Rv0806c

D-Alanine metabolism
1. ALAR, EC 5.1.1.1
   L-Alanine <-> D-Alanine  (cytosol)
   Genes: abr:ABTJ_03713 or ano:RR32_06955
2. ALAALAr, EC 6.3.2.4
   ATP + 2 D-Alanine -> ADP + Phosphate + H+ + Ala-Ala  (cytosol)
   Genes: acb:A1S_3334 or elm:ELI_4118

superpathway of cytosolic glycolysis (plants), pyruvate dehydrogenase and TCA cycle
1. 2-Oxoglutarate dehydrogenase complex, EC 1.2.1.M9, 1.2.4.2, 1.8.1.4
   NAD + CoA + 2-Oxoglutarate <-> NADH + CO2 + Succinyl-CoA  (cytosol)
   Genes: ano:RR32_03965 or ano:RR32_09490 or ano:RR32_02730 or ano:RR32_03975 or ano:RR32_03970 or ntr:B0W44_13430

Kdo transfer to lipid IVA III (Chlamydia)
1. Cmp-3-Deoxy-D-Manno-Oct-2-Ulosonate:(Kdo)2-Lipid Iva 3-Deoxy-D-Manno-Oct-2-Ulosonate Transferase [(2->8) Glycosidic Bond-Forming], EC 2.4.99.14
   CMP-KDO + kdo2-lipid iva <-> Kdo3-lipid IVA + CMP + H+  (cytosol)
   Genes: ano:RR32_00860

pyruvate fermentation to acetate and lactate I
1. Pyruvate Dehydrogenase, EC 1.2.1.-, 1.2.1.M10, 1.2.4.1
   NAD + CoA + Pyruvate <-> NADH + CO2 + Acetyl-CoA  (cytosol)
   Genes: ano:RR32_00785 or ano:RR32_00790 or ppd:Ppro_1027 or vmo:VMUT_1161 or ano:RR32_09490 or nou:Natoc_0874 or ano:RR32_02730 or ano:RR32_03975 or ntr:B0W44_13430 or ano:RR32_09495

gallate degradation II
1. Gallate:oxygen 3,4-oxidoreductase (decyclizing), EC 1.13.11.3
   Gallate + O2 -> 2-Pyrone-4,6-dicarboxylate + H2O + H+  (cytosol)
   Genes: ano:RR32_08435 or abaz:P795_7635

Butirosin and neomycin biosynthesis
1. FMN reductase, EC 1.5.1.-, 1.5.1.29, 1.5.1.38
   NADPH + FMN + H+ <-> NADP + FMNH2  (cytosol)
   Genes: ano:RR32_00900

beta-alanine biosynthesis II
1. Propionate--Coa Ligase, EC 6.2.1.1, 6.2.1.17
   ATP + CoA + Propionate -> PPi + AMP + H+ + Propionyl-CoA  (cytosol)
   Genes: abk:LX00_00690 or ano:RR32_00880 or ano:RR32_07110

Biosynthesis of ansamycins
1. 1-deoxy-1-imino-D-erythrose 4-phosphate synthase, EC 2.2.1.1
   Aminofructose 6-phosphate + ribose-5-phosphate <-> Iminoerythrose 4-phosphate + Sedoheptulose7-phosphate  (cytosol)
   Genes: ano:RR32_10290 or apv:Apar_0129

Carbon fixation in photosynthetic organisms
1. Transketolase, Putative, EC 2.2.1.1
   D-fructose-6-phosphate + Glyceraldehyde3-phosphate <-> D-Erythrose4-phosphate + D-Xylulose5-phosphate  (cytosol)
   Genes: ano:RR32_10290 or apv:Apar_0129
2. Sedoheptulose 1,7-Bisphosphate D-Glyceraldehyde-3-Phosphate-Lyase, EC 4.1.2.-, 4.1.2.13
   Glycerone-phosphate + D-Erythrose4-phosphate <-> Sedoheptulose 1,7-bisphosphate  (cytosol)
   Genes: ano:RR32_10160

molybdenum cofactor biosynthesis
1. ATP:molybdopterin adenylyltransferase, EC 2.7.7.75
   Molybdopterin + ATP <-> 5'-O-{[({[(5aR,8R,9aR)-2-amino-4-oxo-6-sulfanyl-7-sulfido-3,5,5a,8,9a,10-hexahydro-4H-pyrano[3,2-g]pteridin-8-yl]methoxy}phosphinato)oxy]phosphinato}adenosine + PPi  (cytosol)
   Genes: rpne:NCTC8284_03738 or sat:SYN_02931
2. Adenylyl-Molybdopterin:Molybdate Molybdate Transferase (Amp-Forming), EC 2.10.1.1
   Molybdate + 5'-O-{[({[(5aR,8R,9aR)-2-amino-4-oxo-6-sulfanyl-7-sulfido-3,5,5a,8,9a,10-hexahydro-4H-pyrano[3,2-g]pteridin-8-yl]methoxy}phosphinato)oxy]phosphinato}adenosine + H+ <-> Mo-molybdopterin + H2O + AMP  (cytosol)
   Genes: iva:Isova_2221 or ano:RR32_07830 or bok:DM82_5762 or aai:AARI_04680 or mtim:DIR46_19090 or lxl:KDY119_02433

Biosynthesis of 12-, 14- and 16-membered macrolides
1. S-Adenosyl-L-Methionine:Erythromycin-C 3''-O-Methyltransferase, EC 2.1.1.254
   Abomacetin + S-Adenosyl-homocysteine + H+ <-> Erythromycin C + S-Adenosyl-L-methionine  (cytosol)
   Genes: aer:AERYTH_15890
2. S-Adenosyl-L-Methionine:Erythromycin-D 3''-O-Methyltransferase, EC 2.1.1.254
   Erythromycin B + S-Adenosyl-homocysteine + H+ <-> Erythromycin D + S-Adenosyl-L-methionine  (cytosol)
   Genes: aer:AERYTH_15890

cyanate degradation
1. Carbonic acid hydro-lyase, EC 4.2.1.1
   H+ + H2CO3 <-> H2O + CO2  (cytosol)
   Genes: acd:AOLE_14420 or alg:AQULUS_11450 or ano:RR32_01395 or mei:Msip34_0490

superpathway of seleno-compound metabolism
1. O3-Acetyl-L-serine acetate-lyase (adding hydrogen sulfide), EC 2.5.1.47
   O-Acetyl-L-serine + Selenide <-> Selenocysteine + Acetate  (cytosol)
   Genes: pfla:Pflav_073950 or ano:RR32_17110 or salo:EF888_15515 or sesp:BN6_39490

Rapoport-Luebering glycolytic shunt
1. Mipp1, EC 3.1.3.80
   DPG + H2O <-> Phosphate + 2-Phospho-D-glycerate  (cytosol)
   Genes: fmo:C4N19_07540

itaconate biosynthesis II
1. trans-Aconitate delta2-delta3-isomerase, EC 5.3.3.7
   trans-Aconitate <-> cis-Aconitate  (cytosol)
   Genes: ppv:NJ69_14215

Lysine degradation
1. glutarate-semialdehyde:NAD+ oxidoreductase, EC 1.2.1.20
   5-Oxopentanoate + H2O + NAD <-> Glutarate + NADH + 2 H+  (cytosol)
   Genes: alc:OTEC02_01040 or ano:RR32_13930
2. L-Lysine 2,3-aminomutase, EC 5.4.3.2
   L-Lysine <-> L-beta-Lysine  (cytosol)
   Genes: tgr:Tgr7_1231

Biosynthesis of siderophore group nonribosomal peptides
1. Isochorismate pyruvate-hydrolase, EC 3.3.2.1
   H2O + Isochorismate <-> Pyruvate + 2,3-Dihydroxy-2,3-dihydrobenzoate  (cytosol)
   Genes: thq:T2812B_04135 or ano:RR32_09150
2. (2S,3S)-2,3-dihydro-2,3-dihydroxybenzoate:NAD+ oxidoreductase, EC 1.3.1.28
   2,3-Dihydroxy-2,3-dihydrobenzoate + NAD -> NADH + H+ + 2,3-Dihydroxybenzoate  (cytosol)
   Genes: ano:RR32_09165

4-hydroxyphenylacetate degradation
1. 4-Hydroxy-2-Oxo-Heptandioate Succinate Semialdehyde-Lyase (Pyruvate-Forming), EC 4.1.2.-, 4.1.2.52
   4-Hydroxy-2-ketopimelate <-> Pyruvate + 4-Oxobutanoate  (cytosol)
   Genes: tbd:Tbd_0716

base-degraded thiamine salvage
1. 4-amino-5-aminomethyl-2-methylpyrimidine aminohydrolase, EC 3.5.99.2
   NH3 + Toxopyrimidine -> (4-amino-2-methylpyrimidin-5-yl)methanaminium + H2O + H+  (cytosol)
   Genes: bwh:A9C19_13095 or ano:RR32_00975

enterobacterial common antigen biosynthesis
1. Udp-N-Acetyl-D-Glucosamine:Undecaprenyl-Phosphate N-Acetyl-D-Glucosamine Phosphotransferase, EC 2.7.8.33
   UDP-N-acetylglucosamine + Undecaprenylphosphate <-> Undecaprenyl diphospho N-acetyl-glucosamine + UMP  (cytosol)
   Genes: ffa:FFWV33_16615 or gur:Gura_3046 or gme:Gmet_2161

acetyl-CoA fermentation to butanoate II
1. (S)-3-Hydroxybutanoyl-CoA:NADP+ oxidoreductase, EC 1.1.1.157, 1.1.1.36
   3-Hydroxybutanoyl-CoA + NADP <-> NADPH + H+ + Acetoacetyl-CoA  (cytosol)
   Genes: ano:RR32_11150 or abad:ABD1_13520

N-Glycan biosynthesis
1. GDPmannose:dolichyl-phosphate O-beta-D-mannosyltransferase, EC 2.4.1.83
   GDP-mannose + Dolichyl phosphate + H+ <-> Dolichyl phosphate D-mannose + GDP  (cytosol)
   Genes: mjh:JH146_0051

citrate lyase activation
1. Atp:3'-Dephospho-Coa 5-Triphosphoribosyltransferase, EC 2.4.2.52, 2.7.8.25
   ATP + Dephospho-CoA <-> 2'-(5''-triphosphoribosyl)-3'-dephospho-CoA + Adenine  (cytosol)
   Genes: auh:AWM75_07060

Lipoic acid metabolism
1. octanoyl-[acp]:protein N6-octanoyltransferase, EC 2.3.1.181
   Apoprotein + Octanoyl-ACP <-> Protein N6-(octanoyl)lysine + H+ + ACP  (cytosol)
   Genes: haxi:HAALTHF_41350n or ano:RR32_03900

Phenylpropanoid biosynthesis
1. S-Adenosyl-L-Methionine:Caffeoyl-Coa 3-O-Methyltransferase, EC 2.1.1.104
   5-Hydroxyferuloyl-CoA + S-Adenosyl-L-methionine <-> Sinapoyl-CoA + S-Adenosyl-homocysteine + H+  (cytosol)
   Genes: rca:Rcas_1933 or shg:Sph21_2661

superpathway of (Kdo)2-lipid A biosynthesis
1. D-Arabinose-5-Phosphate Aldose-Ketose-Isomerase, EC 5.3.1.13
   D-Ribulose5-phosphate <-> D-Arabinose5-phosphate  (cytosol)
   Genes: ano:RR32_12085

sulfide oxidation III (persulfide dioxygenase)
1. S-sulfanylglutathione:oxygen oxidoreductase, EC 1.13.11.18
   S-Sulfanylglutathione + H2O + O2 -> GSH + H+ + Sulfite  (cytosol)
   Genes: cbaa:SRAA_0536 or mbac:BN1209_1330 or meu:ACJ67_01545

Tropane, piperidine and pyridine alkaloid biosynthesis
1. Primary-Amine Oxidase, EC 1.4.3.21
   N-Methylputrescine + O2 -> 1-Methylpyrrolinium + NH3 + H2O2  (cytosol)
   Genes: aby:ABAYE1710
2. Primary-Amine Oxidase, EC 1.4.3.21
   H2O + O2 + Cadaverine -> 5-Aminopentanal + NH3 + H2O2  (cytosol)
   Genes: aby:ABAYE1710

glycerol degradation V
1. Phosphoenolpyruvate:glycerone phosphotransferase, EC 2.7.1.121
   Glycerone + Phosphoenolpyruvate -> Pyruvate + Glycerone-phosphate  (cytosol)
   Genes: alo:CRK59001

type IV lipoteichoic acid biosynthesis (S. pneumoniae)
1. choline transport via diffusion (extracellular to periplasm)
   Choline [extracellular] <-> Choline [cytosol]

L-lysine biosynthesis I
1. L-Aspartate-4-Semialdehyde Hydro-Lyase (Adding Pyruvate And Cyclizing), EC 4.2.1.52
   Pyruvate + L-Aspartate4-semialdehyde -> Dihydrodipicolinate + 2 H2O + H+  (cytosol)

L-asparagine biosynthesis II
1. Asparagine Synthetase, EC 6.3.1.1, 6.3.5.4
   ATP + NH3 + L-Aspartate -> PPi + AMP + 2 H+ + L-Asparagine  (cytosol)

iron reduction and absorption
1. RXN-9458.ce
   2 Fe2+ [extracellular] <-> 2 Fe2+ [cytosol]

nitrite-dependent anaerobic methane oxidation
1. R09996
   2 NO <-> O2 + N2  (cytosol)

nitrogen fixation II (flavodoxin)
1. Reduced Flavodoxin:Dinitrogen Oxidoreductase (Atp-Hydrolysing), EC 1.19.6.1
   6 Reduced-flavodoxins + H2O + ATP + 7 H+ + N2 <-> 6 Oxidized-flavodoxins + ADP + Phosphate + 2 NH3  (cytosol)

assimilatory sulfate reduction II
1. SULFITE-REDUCTASE-FERREDOXIN-RXN, EC 1.8.7.1
   3 H2O + H2S + 6 Oxidized-ferredoxins <-> 6 H+ + Sulfite + 6 Reduced-ferredoxins  (cytosol)